One subsystem of FNEB6-bin-3_model_KBase_model (celawson87/reverseEcology), a genome-scale metabolic model of an organism or community that the file does not name: 23 reactions and 7 genes.
The model file names no subsystems; reactions are grouped by the subsystem or pathway that their identifiers have in BiGG, VMH, KEGG or MetaCyc, so a group may be only a fragment of its pathway.

1. Dodecanoyl acyl carrier protein malonyl CoA C acyltransferasedecarboxylating oxoacyl and enoyl reducing, EC 1.3.1.9, 2.3.1.86
   NADH + 2 H+ + (2E)-Dodecenoyl-[acp] => NAD + Dodecanoyl-ACP  (cytosol_0)
   Genes: FNEB6-bin-3.genome.CDS.2697

2. dodecanoyl acyl carrier protein malonyl acyl carrier protein C acyltransferase decarboxylating, EC 2.3.1.179, 2.3.1.180, 2.3.1.41
   Dodecanoyl-ACP + Malonyl-acyl-carrierprotein- => CO2 + 3-oxotetradecanoyl-acp + ACP  (cytosol_0)
   Genes: FNEB6-bin-3.genome.CDS.1664

3. 3R 3 Hydroxytetradecanoyl acyl carrier protein NADP oxidoreductase, EC 1.1.1.100, 2.3.1.85, 2.3.1.86
   NADP + HMA <=> NADPH + 3-oxotetradecanoyl-acp  (cytosol_0)
   Genes: FNEB6-bin-3.genome.CDS.2600 or FNEB6-bin-3.genome.CDS.1917 or FNEB6-bin-3.genome.CDS.2696 or FNEB6-bin-3.genome.CDS.2183

4. Decanoyl acyl carrier protein malonyl CoA C acyltransferasedecarboxylating oxoacyl and enoyl reducing, EC 1.3.1.9, 2.3.1.86
   NADH + 2 H+ + (2E)-Decenoyl-[acp] => NAD + Decanoyl-ACP  (cytosol_0)
   Genes: FNEB6-bin-3.genome.CDS.2697

5. Decanoyl acyl carrier protein malonyl acyl carrier protein C acyltransferase decarboxylating, EC 2.3.1.179, 2.3.1.180, 2.3.1.41
   Decanoyl-ACP + Malonyl-acyl-carrierprotein- => CO2 + 3-oxododecanoyl-acp + ACP  (cytosol_0)
   Genes: FNEB6-bin-3.genome.CDS.1664

6. (3R)-3-Hydroxydodecanoyl-[acyl-carrier-protein]:NADP+ oxidoreductase, EC 1.1.1.100, 2.3.1.85, 2.3.1.86
   NADP + D-3-Hydroxydodecanoyl-[acp] <=> NADPH + 3-oxododecanoyl-acp  (cytosol_0)
   Genes: FNEB6-bin-3.genome.CDS.2183 or FNEB6-bin-3.genome.CDS.2696 or FNEB6-bin-3.genome.CDS.1917 or FNEB6-bin-3.genome.CDS.2600

7. (3R)-3-Hydroxypalmitoyl-[acyl-carrier-protein]:NADP+ oxidoreductase, EC 1.1.1.100, 2.3.1.85, 2.3.1.86
   NADP + R-3-hydroxypalmitoyl-acyl-carrierprotein- <=> NADPH + 3-oxohexadecanoyl-acp  (cytosol_0)
   Genes: FNEB6-bin-3.genome.CDS.2696 or FNEB6-bin-3.genome.CDS.1917 or FNEB6-bin-3.genome.CDS.2600 or FNEB6-bin-3.genome.CDS.2183

8. Butyryl acyl carrier protein malonyl CoA C acyltransferasedecarboxylating oxoacyl and enoyl reducing, EC 1.3.1.9, 2.3.1.86
   NADH + 2 H+ + But-2-enoyl-[acyl-carrier protein] => NAD + Butyryl-ACP  (cytosol_0)
   Genes: FNEB6-bin-3.genome.CDS.2697

9. butyryl acyl carrier protein malonyl acyl carrier protein C acyltransferase decarboxylating, EC 2.3.1.179, 2.3.1.180, 2.3.1.41
   Butyryl-ACP + Malonyl-acyl-carrierprotein- => CO2 + 3-Oxohexanoyl-[acp] + ACP  (cytosol_0)
   Genes: FNEB6-bin-3.genome.CDS.1664

10. (3R)-3-Hydroxyhexanoyl-[acyl-carrier-protein]:NADP+ oxidoreductase, EC 1.1.1.100, 2.3.1.85, 2.3.1.86
   NADP + D-3-Hydroxyhexanoyl-[acp] <=> NADPH + 3-Oxohexanoyl-[acp]  (cytosol_0)
   Genes: FNEB6-bin-3.genome.CDS.2600 or FNEB6-bin-3.genome.CDS.1917 or FNEB6-bin-3.genome.CDS.2696 or FNEB6-bin-3.genome.CDS.2183

11. (3R)-3-Hydroxydecanoyl-[acyl-carrier-protein]:NADP+ oxidoreductase, EC 1.1.1.100, 2.3.1.85, 2.3.1.86
   NADP + (R)-3-Hydroxydecanoyl-[acyl-carrier protein] <=> NADPH + H+ + 3-oxodecanoyl-acp  (cytosol_0)
   Genes: FNEB6-bin-3.genome.CDS.1917 or FNEB6-bin-3.genome.CDS.2696 or FNEB6-bin-3.genome.CDS.2600 or FNEB6-bin-3.genome.CDS.2183

12. Acyl acyl carrier protein malonyl acyl carrier protein C acyltransferase decarboxylating, EC 2.3.1.179, 2.3.1.180, 2.3.1.41
   Malonyl-acyl-carrierprotein- + Acetyl-ACP => CO2 + Acetoacetyl-ACP + ACP  (cytosol_0)
   Genes: FNEB6-bin-3.genome.CDS.1664

13. (3R)-3-Hydroxybutanoyl-[acyl-carrier protein]:NADP+ oxidoreductase, EC 1.1.1.100, 2.3.1.85, 2.3.1.86
   NADP + (R)-3-Hydroxybutanoyl-[acyl-carrier protein] <=> NADPH + Acetoacetyl-ACP  (cytosol_0)
   Genes: FNEB6-bin-3.genome.CDS.2696 or FNEB6-bin-3.genome.CDS.1917 or FNEB6-bin-3.genome.CDS.2600 or FNEB6-bin-3.genome.CDS.2183

14. rxn07579, EC 1.3.1.-, 1.3.1.9
   NADH + H+ + (2E)-Octadecenoyl-[acp] <=> NAD + Stearoyl-[acyl-carrier protein]  (cytosol_0)
   Genes: FNEB6-bin-3.genome.CDS.2697

15. Octanoyl acyl carrier protein malonyl CoA C acyltransferasedecarboxylating oxoacyl and enoyl reducing, EC 1.3.1.9, 2.3.1.86
   NADH + H+ + (2E)-Octenoyl-[acp] => NAD + Octanoyl-ACP  (cytosol_0)
   Genes: FNEB6-bin-3.genome.CDS.2697

16. Octanoyl acyl carrier protein malonyl acyl carrier protein C acyltransferase decarboxylating, EC 2.3.1.179, 2.3.1.180, 2.3.1.41
   Octanoyl-ACP + Malonyl-acyl-carrierprotein- => CO2 + 3-oxodecanoyl-acp + ACP  (cytosol_0)
   Genes: FNEB6-bin-3.genome.CDS.1664

17. Palmitate:CoA ligase (AMP-forming), EC 6.2.1.3
   ATP + CoA + Palmitate => PPi + AMP + H+ + Palmitoyl-CoA  (cytosol_0)
   Genes: FNEB6-bin-3.genome.CDS.2431

18. (3R)-3-Hydroxyoctanoyl-[acyl-carrier-protein]:NADP+ oxidoreductase, EC 1.1.1.100, 2.3.1.85, 2.3.1.86
   NADP + (R)-3-Hydroxyoctanoyl-[acyl-carrier protein] <=> NADPH + H+ + 3-oxooctanoyl-acp  (cytosol_0)
   Genes: FNEB6-bin-3.genome.CDS.2600 or FNEB6-bin-3.genome.CDS.1917 or FNEB6-bin-3.genome.CDS.2696 or FNEB6-bin-3.genome.CDS.2183

19. Hexadecanoyl acyl carrier protein malonyl CoA C acyltransferasedecarboxylating oxoacyl and enoyl reducing, EC 1.3.1.9, 2.3.1.86
   NADH + H+ + (2E)-Hexadecenoyl-[acp] => NAD + hexadecanoyl-acp  (cytosol_0)
   Genes: FNEB6-bin-3.genome.CDS.2697

20. Tetradecanoyl acyl carrier protein malonyl CoA C acyltransferasedecarboxylating oxoacyl and enoyl reducing, EC 1.3.1.9, 2.3.1.86
   NADH + 2 H+ + (2E)-Tetradecenoyl-[acp] => NAD + Myristoyl-ACP  (cytosol_0)
   Genes: FNEB6-bin-3.genome.CDS.2697

21. Tetradecanoyl acyl carrier protein malonyl acyl carrier protein C acyltransferase decarboxylating, EC 2.3.1.179, 2.3.1.180, 2.3.1.41
   Myristoyl-ACP + Malonyl-acyl-carrierprotein- => CO2 + 3-oxohexadecanoyl-acp + ACP  (cytosol_0)
   Genes: FNEB6-bin-3.genome.CDS.1664

22. Hexanoyl acyl carrier protein malonyl CoA C acyltransferasedecarboxylating oxoacyl and enoyl reducing, EC 1.3.1.9, 2.3.1.86
   NADH + H+ + (2E)-Hexenoyl-[acp] => NAD + Hexanoyl-ACP  (cytosol_0)
   Genes: FNEB6-bin-3.genome.CDS.2697

23. hexanoyl acyl carrier protein malonyl acyl carrier protein C acyltransferase decarboxylating, EC 2.3.1.179, 2.3.1.180, 2.3.1.41
   H+ + Hexanoyl-ACP + Malonyl-acyl-carrierprotein- => CO2 + 3-oxooctanoyl-acp + ACP  (cytosol_0)
   Genes: FNEB6-bin-3.genome.CDS.1664

Subsystem: Fatty acid biosynthesis